One subsystem of AGORA2 Cutibacterium acnes HL036PA1, a genome-scale metabolic model of Cutibacterium acnes HL036PA1, version 2.01: 8 reactions and 12 genes.

reaction | equation | compartment | EC | gene rule | PMID
2-dehydro-3-deoxy-6-phosphogalactonate aldolase | 2-Dehydro-3-deoxy-D-galactonate 6-phosphate ⇌ Glyceraldehyde 3-phosphate + Pyruvate | cytosol | 4.1.2.21 | HMPREF9604_RS08765 or WP_002517487.1 | -
3-Ketolactose galactohydrolase | 3-Ketolactose + H2O ⇌ 3-Keto-beta-D-galactose + beta D-glucose | cytosol | - | HMPREF9604_RS05920 or WP_002516535.1 | -
b-galactosidase | H2O + Lactose → D-Galactose + D-glucose | cytosol | 3.2.1.23 | (HMPREF9604_RS05920 or WP_002516535.1) or (WP_002516535.1 or HMPREF9604_RS05920) | -
Galactokinase | ATP + D-Galactose → ADP + D-galactopyranose 1-phosphate + H+ | cytosol | 2.7.1.6 | HMPREF9604_RS07125 or WP_002518187.1 or HMPREF9604_RS06265 or WP_002515823.1 | -
UDPglucose-Hexose-1-Phosphate Uridylyltransferase | D-galactopyranose 1-phosphate + UDPglucose ⇌ D-Glucose 1-phosphate + UDP-D-galactose(2-) | cytosol | 2.7.7.12 | - | -
UTP-Glucose-1-Phosphate Uridylyltransferase | D-Glucose 1-phosphate + H+ + UTP ⇌ Diphosphate + UDPglucose | cytosol | 2.7.7.9 | HMPREF9604_RS09765 or WP_002516708.1 | -
UDPglucose 4-Epimerase | UDPglucose ⇌ UDP-D-galactose(2-) | cytosol | 5.1.3.2 | HMPREF9604_RS07755 | -
1,4-Lactone hydroxyacylhydrolase | 1,4-Lactone + H2O ⇌ 4-Hydroxyacid + H+ | cytosol | - | WP_002534223.1 | -

Genes: HMPREF9604_RS08765, WP_002517487.1, HMPREF9604_RS07125, WP_002518187.1, HMPREF9604_RS06265, WP_002515823.1, HMPREF9604_RS09765, WP_002516708.1, HMPREF9604_RS05920, WP_002516535.1, WP_002534223.1, HMPREF9604_RS07755

Subsystem: Galactose metabolism